Fatty acid synthesis in Prevotella pallens ATCC 700821
Subsystem of Prevotella_pallens_ATCC_700821 (opencobra/cobratoolbox), a genome-scale metabolic model of Prevotella pallens ATCC 700821. It holds 102 reactions and 5 genes.

1. enoyl-[acyl-carrier-protein] reductase (NADH) (n-C10:0), EC 2.3.1.-
   H+ + NADH + trans-Dec-2-enoyl-[acyl-carrier protein] → NAD+ + Decanoyl-ACP (n-C10:0ACP)  (cytosol)
   Genes: g.28900.CDS.1298

2. 3-oxoacyl-[acyl-carrier-protein] synthase (n-C12:0), EC 2.3.1.86
   H+ + Malonyl-[acyl-carrier protein] + Decanoyl-ACP (n-C10:0ACP) → acyl carrier protein + 3-Oxododecanoyl-[acyl-carrier protein] + CO2  (cytosol)
   Genes: g.28900.CDS.334 and g.28900.CDS.382

3. 3-oxoacyl-[acyl-carrier-protein] reductase (n-C12:0), EC 1.1.1.100, 2.3.1.-, 2.3.1.85
   H+ + NADPH + 3-Oxododecanoyl-[acyl-carrier protein] ⇌ NADP+ + (R)-3-Hydroxydodecanoyl-[acyl-carrier protein]  (cytosol)
   Genes: g.28900.CDS.2270

4. acyl-[acyl-carrier-protein] synthetase  (n-C18:0), EC 6.2.1.20
   ATP + acyl carrier protein + octadecanoate (n-C18:0) → AMP + Diphosphate + Octadecanoyl-ACP (n-C18:0ACP)  (cytosol)

5. acyl-[acyl-carrier-protein] synthetase  (n-C12:0), EC 6.2.1.
   ATP + acyl carrier protein + laurate → Dodecanoyl-ACP (n-C12:0ACP) + AMP + Diphosphate  (cytosol)

6. 3-oxoacyl-[acyl-carrier-protein] synthase (n-C14:0), EC 2.3.1.86
   H+ + Malonyl-[acyl-carrier protein] + Dodecanoyl-ACP (n-C12:0ACP) → acyl carrier protein + 3-Oxotetradecanoyl-[acyl-carrier protein] + CO2  (cytosol)
   Genes: g.28900.CDS.382 and g.28900.CDS.334

7. 3-oxoacyl-[acyl-carrier-protein] reductase (n-C14:0), EC 1.1.1.100, 2.3.1.-, 2.3.1.85
   H+ + NADPH + 3-Oxotetradecanoyl-[acyl-carrier protein] ⇌ NADP+ + (R)-3-Hydroxytetradecanoyl-[acyl-carrier protein]  (cytosol)
   Genes: g.28900.CDS.2270

8. Fatty-acyl-ACP synthase (n-C14:0ACP), reversed
   H2O + acyl carrier protein + 2 NADP+ + CO2 + Myristoyl-ACP (n-C14:0ACP) → 3 H+ + 2 NADPH + Malonyl-[acyl-carrier protein] + Dodecanoyl-ACP (n-C12:0ACP)  (cytosol)
   Genes: unknown gene

9. 3-oxoacyl-[acyl-carrier-protein] synthase (n-C10:0), EC 2.3.1.86
   H+ + Malonyl-[acyl-carrier protein] + Octanoyl-ACP (n-C8:0ACP) → acyl carrier protein + 3-Oxodecanoyl-[acyl-carrier protein] + CO2  (cytosol)
   Genes: g.28900.CDS.334 and g.28900.CDS.382

10. 3-oxoacyl-[acyl-carrier-protein] reductase (n-C10:0), EC 1.1.1.100, 2.3.1.-, 2.3.1.85
   H+ + 3-Oxodecanoyl-[acyl-carrier protein] + NADPH ⇌ (R)-3-Hydroxydecanoyl-[acyl-carrier protein] + NADP+  (cytosol)
   Genes: g.28900.CDS.2270

11. 10-methyl-undecanoyl-ACPmalonyl-[acyl-carrier-protein] C-acyltransferase (decarboxylating)
   H+ + Malonyl-[acyl-carrier protein] + 10-methyl-undecanoyl-ACP → acyl carrier protein + 12-methyl-3-oxo-tridecanoyl-ACP + CO2  (cytosol)
   Genes: g.28900.CDS.382 and g.28900.CDS.334

12. 12-methyl-3-oxo-tridecanoyl-ACPNADP+ oxidoreductase
   H+ + NADPH + 12-methyl-3-oxo-tridecanoyl-ACP ⇌ NADP+ + 12-methyl-3-hydroxy-tridecanoyl-ACP  (cytosol)
   Genes: g.28900.CDS.2270

13. 10-methyl-dodecanoyl-ACPmalonyl-[acyl-carrier-protein] C-acyltransferase (decarboxylating)
   H+ + Malonyl-[acyl-carrier protein] + 10-methyl-dodecanoyl-ACP → acyl carrier protein + 12-methyl-3-oxo-tetra-decanoyl-ACP + CO2  (cytosol)
   Genes: g.28900.CDS.334 and g.28900.CDS.382

14. 12-methyl-3-oxo-tetra-decanoyl-ACPNADP+ oxidoreductase
   H+ + NADPH + 12-methyl-3-oxo-tetra-decanoyl-ACP ⇌ 12-methyl-3-hydroxy-tetra-decanoyl-ACP + NADP+  (cytosol)
   Genes: g.28900.CDS.2270

15. 12-methyl-3-hydroxy-tetra-decanoyl-ACP hydro-lyase
   12-methyl-3-hydroxy-tetra-decanoyl-ACP → H2O + 12-methyl-trans-tetra-dec-2-enoyl-ACP  (cytosol)
   Genes: unknown gene

16. 12-methyl-trans-tetra-dec-2-enoyl-ACPNAD+ oxidoreductase (A-specific)
   H+ + NADH + 12-methyl-trans-tetra-dec-2-enoyl-ACP → NAD+ + 12-methyl-tetra-decanoyl-ACP  (cytosol)
   Genes: g.28900.CDS.1298

17. 12-methyl-tetra-decanoyl-ACPmalonyl-[acyl-carrier-protein] C-acyltransferase (decarboxylating)
   H+ + Malonyl-[acyl-carrier protein] + 12-methyl-tetra-decanoyl-ACP → acyl carrier protein + 14-methyl-3-oxo-hexa-decanoyl-ACP + CO2  (cytosol)
   Genes: g.28900.CDS.382 and g.28900.CDS.334

18. 14-methyl-3-oxo-hexa-decanoyl-ACPNADP+ oxidoreductase
   H+ + NADPH + 14-methyl-3-oxo-hexa-decanoyl-ACP ⇌ 14-methyl-3-hydroxy-hexa-decanoyl-ACP + NADP+  (cytosol)
   Genes: g.28900.CDS.2270

19. 14-methyl-3-hydroxy-hexa-decanoyl-ACP hydro-lyase
   14-methyl-3-hydroxy-hexa-decanoyl-ACP → H2O + 14-methyl-trans-hexa-dec-2-enoyl-ACP  (cytosol)
   Genes: unknown gene

20. 14-methyl-trans-hexa-dec-2-enoyl-ACPNAD+ oxidoreductase (A-specific)
   H+ + NADH + 14-methyl-trans-hexa-dec-2-enoyl-ACP → NAD+ + 14-methyl-hexa-decanoyl-ACP  (cytosol)
   Genes: g.28900.CDS.1298

21. 11-methyl-dodecanoyl-ACPmalonyl-[acyl-carrier-protein] C-acyltransferase (decarboxylating)
   H+ + Malonyl-[acyl-carrier protein] + 11-methyl-dodecanoyl-ACP → acyl carrier protein + 13-methyl-3-oxo-tetra-decanoyl-ACP + CO2  (cytosol)
   Genes: g.28900.CDS.334 and g.28900.CDS.382

22. 13-methyl-3-oxo-tetra-decanoyl-ACPNADP+ oxidoreductase
   H+ + NADPH + 13-methyl-3-oxo-tetra-decanoyl-ACP ⇌ 13-methyl-3-hydroxy-tetra-decanoyl-ACP + NADP+  (cytosol)
   Genes: g.28900.CDS.2270

23. 13-methyl-3-hydroxy-tetra-decanoyl-ACP hydro-lyase
   13-methyl-3-hydroxy-tetra-decanoyl-ACP → H2O + 13-methyl-trans-tetra-dec-2-enoyl-ACP  (cytosol)
   Genes: unknown gene

24. 13-methyl-trans-tetra-dec-2-enoyl-ACPNAD+ oxidoreductase (A-specific)
   H+ + NADH + 13-methyl-trans-tetra-dec-2-enoyl-ACP → NAD+ + 13-methyl-tetra-decanoyl-ACP  (cytosol)
   Genes: g.28900.CDS.1298

25. 13-methyl-tetra-decanoyl-ACPmalonyl-[acyl-carrier-protein] C-acyltransferase (decarboxylating)
   H+ + Malonyl-[acyl-carrier protein] + 13-methyl-tetra-decanoyl-ACP → acyl carrier protein + 15-methyl-3-oxo-hexa-decanoyl-ACP + CO2  (cytosol)
   Genes: g.28900.CDS.334 and g.28900.CDS.382

26. 15-methyl-3-oxo-hexa-decanoyl-ACPNADP+ oxidoreductase
   H+ + NADPH + 15-methyl-3-oxo-hexa-decanoyl-ACP ⇌ 15-methyl-3-hydroxy-hexa-decanoyl-ACP + NADP+  (cytosol)
   Genes: g.28900.CDS.2270

27. 15-methyl-3-hydroxy-hexa-decanoyl-ACP hydro-lyase
   15-methyl-3-hydroxy-hexa-decanoyl-ACP → H2O + 15-methyl-trans-hexa-dec-2-enoyl-ACP  (cytosol)
   Genes: unknown gene

28. 15-methyl-trans-hexa-dec-2-enoyl-ACPNAD+ oxidoreductase (A-specific)
   H+ + NADH + 15-methyl-trans-hexa-dec-2-enoyl-ACP → NAD+ + 15-methyl-hexa-decanoyl-ACP  (cytosol)
   Genes: g.28900.CDS.1298

29. 12-methyl-tridecanoyl-ACPmalonyl-[acyl-carrier-protein] C-acyltransferase (decarboxylating)
   H+ + Malonyl-[acyl-carrier protein] + 12-methyl-tridecanoyl-ACP → acyl carrier protein + 14-methyl-3-oxo-pentadecanoyl-ACP + CO2  (cytosol)
   Genes: g.28900.CDS.334 and g.28900.CDS.382

30. 14-methyl-3-oxo-pentadecanoyl-ACPNADP+ oxidoreductase
   H+ + NADPH + 14-methyl-3-oxo-pentadecanoyl-ACP ⇌ NADP+ + 14-methyl-3-hydroxy-pentadecanoyl-ACP  (cytosol)
   Genes: g.28900.CDS.2270

31. 3-oxoacyl-[acyl-carrier-protein] synthase (n-C16:0), EC 2.3.1.86
   H+ + Malonyl-[acyl-carrier protein] + Myristoyl-ACP (n-C14:0ACP) → acyl carrier protein + 3-Oxohexadecanoyl-[acyl-carrier protein] + CO2  (cytosol)
   Genes: g.28900.CDS.382 and g.28900.CDS.334

32. 3-oxoacyl-[acyl-carrier-protein] reductase (n-C16:0), EC 1.1.1.100, 2.3.1.-, 2.3.1.85
   H+ + NADPH + 3-Oxohexadecanoyl-[acyl-carrier protein] ⇌ NADP+ + R-3-hydroxypalmitoyl-[acyl-carrier protein]  (cytosol)
   Genes: g.28900.CDS.2270

33. 3-oxoacyl-[acyl-carrier-protein] synthase (n-C18:0), EC 2.3.1.41
   H+ + Malonyl-[acyl-carrier protein] + Palmitoyl-ACP (n-C16:0ACP) → acyl carrier protein + 3-Oxooctadecanoyl-[acyl-carrier protein] + CO2  (cytosol)
   Genes: g.28900.CDS.382 and g.28900.CDS.334

34. 3-oxoacyl-[acyl-carrier-protein] reductase (n-C18:0), EC 1.1.1.100
   H+ + NADPH + 3-Oxooctadecanoyl-[acyl-carrier protein] ⇌ NADP+ + (R)-3-Hydroxyoctadecanoyl-[acyl-carrier protein]  (cytosol)
   Genes: g.28900.CDS.2270

35. 2-methylpropionyl-ACPmalonyl-[acyl-carrier-protein] C-acyltransferase (decarboxylating)
   H+ + Malonyl-[acyl-carrier protein] + 2-methylpropionyl-ACP,isobutyryl-ACP → acyl carrier protein + 4-methyl-3-oxo-pentanoyl-ACP + CO2  (cytosol)
   Genes: g.28900.CDS.382 and g.28900.CDS.334

36. 4-methyl-3-oxo-pentanoyl-ACPNADP+ oxidoreductase
   H+ + NADPH + 4-methyl-3-oxo-pentanoyl-ACP ⇌ NADP+ + 4-methyl-3-hydroxy-pentanoyl-ACP  (cytosol)
   Genes: g.28900.CDS.2270

37. 3-methylbutanoyl-ACPmalonyl-[acyl-carrier-protein] C-acyltransferase (decarboxylating)
   H+ + Malonyl-[acyl-carrier protein] + 3-methylbutanoyl-ACP,isovaleryl-ACP → acyl carrier protein + 5-methyl-3-oxo-hexanoyl-ACP + CO2  (cytosol)
   Genes: g.28900.CDS.334 and g.28900.CDS.382

38. 5-methyl-3-oxo-hexanoyl-ACPNADP+ oxidoreductase
   H+ + NADPH + 5-methyl-3-oxo-hexanoyl-ACP ⇌ 5-methyl-3-hydroxy-hexanoyl-ACP + NADP+  (cytosol)
   Genes: g.28900.CDS.2270

39. 5-methyl-3-hydroxy-hexanoyl-ACP hydro-lyase
   5-methyl-3-hydroxy-hexanoyl-ACP → H2O + 5-methyl-trans-hex-2-enoyl-ACP  (cytosol)
   Genes: unknown gene

40. 5-methyl-trans-hex-2-enoyl-ACPNAD+ oxidoreductase (A-specific)
   H+ + NADH + 5-methyl-trans-hex-2-enoyl-ACP → NAD+ + 5-methyl-hexanoyl-ACP  (cytosol)
   Genes: g.28900.CDS.1298

41. 5-methyl-hexanoyl-ACPmalonyl-[acyl-carrier-protein] C-acyltransferase (decarboxylating)
   H+ + Malonyl-[acyl-carrier protein] + 5-methyl-hexanoyl-ACP → acyl carrier protein + 7-methyl-3-oxo-octanoyl-ACP + CO2  (cytosol)
   Genes: g.28900.CDS.382 and g.28900.CDS.334

42. 7-methyl-3-oxo-octanoyl-ACPNADP+ oxidoreductase
   H+ + NADPH + 7-methyl-3-oxo-octanoyl-ACP ⇌ 7-methyl-3-hydroxy-octanoyl-ACP + NADP+  (cytosol)
   Genes: g.28900.CDS.2270

43. 7-methyl-3-hydroxy-octanoyl-ACP hydro-lyase
   7-methyl-3-hydroxy-octanoyl-ACP → H2O + 7-methyl-trans-oct-2-enoyl-ACP  (cytosol)
   Genes: unknown gene

44. 7-methyl-trans-oct-2-enoyl-ACPNAD+ oxidoreductase (A-specific)
   H+ + NADH + 7-methyl-trans-oct-2-enoyl-ACP → NAD+ + 7-methyl-octanoyl-ACP  (cytosol)
   Genes: g.28900.CDS.1298

45. 7-methyl-octanoyl-ACPmalonyl-[acyl-carrier-protein] C-acyltransferase (decarboxylating)
   H+ + Malonyl-[acyl-carrier protein] + 7-methyl-octanoyl-ACP → acyl carrier protein + 9-methyl-3-oxo-decanoyl-ACP + CO2  (cytosol)
   Genes: g.28900.CDS.334 and g.28900.CDS.382

46. 9-methyl-3-oxo-decanoyl-ACPNADP+ oxidoreductase
   H+ + NADPH + 9-methyl-3-oxo-decanoyl-ACP ⇌ 9-methyl-3-hydroxy-decanoyl-ACP + NADP+  (cytosol)
   Genes: g.28900.CDS.2270

47. 9-methyl-3-hydroxy-decanoyl-ACP hydro-lyase
   9-methyl-3-hydroxy-decanoyl-ACP → H2O + 9-methyl-trans-dec-2-enoyl-ACP  (cytosol)
   Genes: unknown gene

48. 9-methyl-trans-dec-2-enoyl-ACPNAD+ oxidoreductase (A-specific)
   H+ + NADH + 9-methyl-trans-dec-2-enoyl-ACP → NAD+ + 9-methyl-decanoyl-ACP  (cytosol)
   Genes: g.28900.CDS.1298

49. 9-methyl-decanoyl-ACPmalonyl-[acyl-carrier-protein] C-acyltransferase (decarboxylating)
   H+ + Malonyl-[acyl-carrier protein] + 9-methyl-decanoyl-ACP → acyl carrier protein + 11-methyl-3-oxo-dodecanoyl-ACP + CO2  (cytosol)
   Genes: g.28900.CDS.382 and g.28900.CDS.334

50. 11-methyl-3-oxo-dodecanoyl-ACPNADP+ oxidoreductase
   H+ + NADPH + 11-methyl-3-oxo-dodecanoyl-ACP ⇌ 11-methyl-3-hydroxy-dodecanoyl-ACP + NADP+  (cytosol)
   Genes: g.28900.CDS.2270

51. 11-methyl-3-hydroxy-dodecanoyl-ACP hydro-lyase
   11-methyl-3-hydroxy-dodecanoyl-ACP → H2O + 11-methyl-trans-dodec-2-enoyl-ACP  (cytosol)
   Genes: unknown gene

52. 11-methyl-trans-dodec-2-enoyl-ACPNAD+ oxidoreductase (A-specific)
   H+ + NADH + 11-methyl-trans-dodec-2-enoyl-ACP → NAD+ + 11-methyl-dodecanoyl-ACP  (cytosol)
   Genes: g.28900.CDS.1298

53. 4-methyl-3-oxo-hexanoyl-ACPmalonyl-[acyl-carrier-protein] C-acyltransferase (decarboxylating)
   H+ + 2-methylbutanoyl-ACP,2-methylbutyryl-ACP + Malonyl-[acyl-carrier protein] → acyl carrier protein + 4-methyl-3-oxo-hexanoyl-ACP + CO2  (cytosol)
   Genes: g.28900.CDS.382 and g.28900.CDS.334

54. 4-methyl-3-oxo-hexanoyl-ACPNADP+ oxidoreductase
   H+ + NADPH + 4-methyl-3-oxo-hexanoyl-ACP ⇌ 4-methyl-3-hydroxy-hexanoyl-ACP + NADP+  (cytosol)
   Genes: g.28900.CDS.2270

55. 4-methyl-3-hydroxy-hexanoyl-ACP hydro-lyase
   4-methyl-3-hydroxy-hexanoyl-ACP → H2O + 4-methyl-trans-hex-2-enoyl-ACP  (cytosol)
   Genes: unknown gene

56. 4-methyl-trans-hex-2-enoyl-ACPNAD+ oxidoreductase (A-specific)
   H+ + NADH + 4-methyl-trans-hex-2-enoyl-ACP → NAD+ + 4-methyl-hexanoyl-ACP  (cytosol)
   Genes: g.28900.CDS.1298

57. 4-methyl-hexanoyl-ACPmalonyl-[acyl-carrier-protein] C-acyltransferase (decarboxylating)
   H+ + Malonyl-[acyl-carrier protein] + 4-methyl-hexanoyl-ACP → acyl carrier protein + 6-methyl-3-oxo-octanoyl-ACP + CO2  (cytosol)
   Genes: g.28900.CDS.382 and g.28900.CDS.334

58. 6-methyl-3-oxo-octanoyl-ACPNADP+ oxidoreductase
   H+ + NADPH + 6-methyl-3-oxo-octanoyl-ACP ⇌ 6-methyl-3-hydroxy-octanoyl-ACP + NADP+  (cytosol)
   Genes: g.28900.CDS.2270

59. 6-methyl-3-hydroxy-octanoyl-ACP hydro-lyase
   6-methyl-3-hydroxy-octanoyl-ACP → H2O + 6-methyl-trans-oct-2-enoyl-ACP  (cytosol)
   Genes: unknown gene

60. 6-methyl-trans-oct-2-enoyl-ACPNAD+ oxidoreductase (A-specific)
   H+ + NADH + 6-methyl-trans-oct-2-enoyl-ACP → NAD+ + 6-methyl-octanoyl-ACP  (cytosol)
   Genes: g.28900.CDS.1298

61. 6-methyl-octanoyl-ACPmalonyl-[acyl-carrier-protein] C-acyltransferase (decarboxylating)
   H+ + Malonyl-[acyl-carrier protein] + 6-methyl-octanoyl-ACP → acyl carrier protein + 8-methyl-3-oxo-decanoyl-ACP + CO2  (cytosol)
   Genes: g.28900.CDS.382 and g.28900.CDS.334

62. 8-methyl-3-oxo-decanoyl-ACPNADP+ oxidoreductase
   H+ + NADPH + 8-methyl-3-oxo-decanoyl-ACP ⇌ 8-methyl-3-hydroxy-decanoyl-ACP + NADP+  (cytosol)
   Genes: g.28900.CDS.2270

63. 8-methyl-3-hydroxy-decanoyl-ACP hydro-lyase
   8-methyl-3-hydroxy-decanoyl-ACP → H2O + 8-methyl-trans-dec-2-enoyl-ACP  (cytosol)
   Genes: unknown gene

64. 8-methyl-trans-dec-2-enoyl-ACPNAD+ oxidoreductase (A-specific)
   H+ + NADH + 8-methyl-trans-dec-2-enoyl-ACP → NAD+ + 8-methyl-decanoyl-ACP  (cytosol)
   Genes: g.28900.CDS.1298

65. 8-methyl-decanoyl-ACPmalonyl-[acyl-carrier-protein] C-acyltransferase (decarboxylating)
   H+ + Malonyl-[acyl-carrier protein] + 8-methyl-decanoyl-ACP → acyl carrier protein + 10-methyl-3-oxo-dodecanoyl-ACP + CO2  (cytosol)
   Genes: g.28900.CDS.334 and g.28900.CDS.382

66. 10-methyl-3-oxo-dodecanoyl-ACPNADP+ oxidoreductase
   H+ + NADPH + 10-methyl-3-oxo-dodecanoyl-ACP ⇌ 10-methyl-3-hydroxy-dodecanoyl-ACP + NADP+  (cytosol)
   Genes: g.28900.CDS.2270

67. 10-methyl-3-hydroxy-dodecanoyl-ACP hydro-lyase
   10-methyl-3-hydroxy-dodecanoyl-ACP → H2O + 10-methyl-trans-dodec-2-enoyl-ACP  (cytosol)
   Genes: unknown gene

68. 10-methyl-trans-dodec-2-enoyl-ACPNAD+ oxidoreductase (A-specific)
   H+ + NADH + 10-methyl-trans-dodec-2-enoyl-ACP → NAD+ + 10-methyl-dodecanoyl-ACP  (cytosol)
   Genes: g.28900.CDS.1298

69. 4-methyl-pentanoyl-ACPmalonyl-[acyl-carrier-protein] C-acyltransferase (decarboxylating)
   H+ + Malonyl-[acyl-carrier protein] + 4-methyl-pentanoyl-ACP → acyl carrier protein + 6-methyl-3-oxo-heptanoyl-ACP + CO2  (cytosol)
   Genes: g.28900.CDS.334 and g.28900.CDS.382

70. 6-methyl-3-oxo-heptanoyl-ACPNADP+ oxidoreductase
   H+ + NADPH + 6-methyl-3-oxo-heptanoyl-ACP ⇌ NADP+ + 6-methyl-3-hydroxy-heptanoyl-ACP  (cytosol)
   Genes: g.28900.CDS.2270

71. 3-oxoacyl-[acyl-carrier-protein] synthase (n-C6:0), EC 2.3.1.86
   H+ + Malonyl-[acyl-carrier protein] + Butyryl-ACP (n-C4:0ACP) → acyl carrier protein + 3-Oxohexanoyl-[acyl-carrier protein] + CO2  (cytosol)
   Genes: g.28900.CDS.382 and g.28900.CDS.334

72. 3-oxoacyl-[acyl-carrier-protein] reductase (n-C6:0), EC 1.1.1.100, 2.3.1.-, 2.3.1.85
   H+ + NADPH + 3-Oxohexanoyl-[acyl-carrier protein] ⇌ NADP+ + (R)-3-Hydroxyhexanoyl-[acyl-carrier protein]  (cytosol)
   Genes: g.28900.CDS.2270

73. 6-methyl-heptanoyl-ACPmalonyl-[acyl-carrier-protein] C-acyltransferase (decarboxylating)
   H+ + Malonyl-[acyl-carrier protein] + 6-methyl-heptanoyl-ACP → acyl carrier protein + 8-methyl-3-oxo-nonanoyl-ACP + CO2  (cytosol)
   Genes: g.28900.CDS.382 and g.28900.CDS.334

74. 8-methyl-3-oxo-nonanoyl-ACPNADP+ oxidoreductase
   H+ + NADPH + 8-methyl-3-oxo-nonanoyl-ACP ⇌ NADP+ + 8-methyl-3-hydroxy-nonanoyl-ACP  (cytosol)
   Genes: g.28900.CDS.2270

75. 3-oxoacyl-[acyl-carrier-protein] synthase (n-C8:0), EC 2.3.1.86
   H+ + Malonyl-[acyl-carrier protein] + Hexanoyl-ACP (n-C6:0ACP) → acyl carrier protein + 3-Oxooctanoyl-[acyl-carrier protein] + CO2  (cytosol)
   Genes: g.28900.CDS.382 and g.28900.CDS.334

76. 3-oxoacyl-[acyl-carrier-protein] reductase (n-C8:0), EC 1.1.1.100, 2.3.1.-, 2.3.1.85
   H+ + NADPH + 3-Oxooctanoyl-[acyl-carrier protein] ⇌ NADP+ + (R)-3-Hydroxyoctanoyl-[acyl-carrier protein]  (cytosol)
   Genes: g.28900.CDS.2270

77. 8-methyl-nonanoyl-ACPmalonyl-[acyl-carrier-protein] C-acyltransferase (decarboxylating)
   H+ + Malonyl-[acyl-carrier protein] + 8-methyl-nonanoyl-ACP → acyl carrier protein + 10-methyl-3-oxo-undecanoyl-ACP + CO2  (cytosol)
   Genes: g.28900.CDS.334 and g.28900.CDS.382

78. 10-methyl-3-oxo-undecanoyl-ACPNADP+ oxidoreductase
   H+ + NADPH + 10-methyl-3-oxo-undecanoyl-ACP ⇌ NADP+ + 10-methyl-3-hydroxy-undecanoyl-ACP  (cytosol)
   Genes: g.28900.CDS.2270

79. beta-ketoacyl-ACP synthase, EC 2.3.1.-, 2.3.1.179, 2.3.1.180
   H+ + Malonyl-[acyl-carrier protein] + Acetyl-ACP → acyl carrier protein + Acetoacetyl-ACP + CO2  (cytosol)
   Genes: g.28900.CDS.382 and g.28900.CDS.334

80. 3-oxoacyl-[acyl-carrier-protein] reductase (n-C4:0), EC 1.1.1.100
   H+ + NADPH + Acetoacetyl-ACP ⇌ NADP+ + (3R)-3-Hydroxyacyl-[acyl-carrier protein]  (cytosol)
   Genes: g.28900.CDS.2270

81. 3-hydroxy-palmetoyl-ACP synthesis
   2 H+ + NADPH + Malonyl-[acyl-carrier protein] + Myristoyl-ACP (n-C14:0ACP) → acyl carrier protein + NADP+ + R-3-hydroxypalmitoyl-[acyl-carrier protein] + CO2  (cytosol)

82. 10-methyl-trans-undec-2-enoyl-ACPNAD+ oxidoreductase (A-specific)
   H+ + NADH + 10-methyl-trans-undec-2-enoyl-ACP → NAD+ + 10-methyl-undecanoyl-ACP  (cytosol)
   Genes: g.28900.CDS.1298

83. enoyl-[acyl-carrier-protein] reductase (NADH) (n-C12:0), EC 2.3.1.-
   H+ + NADH + trans-Dodec-2-enoyl-[acyl-carrier protein] → NAD+ + Dodecanoyl-ACP (n-C12:0ACP)  (cytosol)
   Genes: g.28900.CDS.1298

84. 12-methyl-trans-tridec-2-enoyl-ACPNAD+ oxidoreductase (A-specific)
   H+ + NADH + 12-methyl-trans-tridec-2-enoyl-ACP → NAD+ + 12-methyl-tridecanoyl-ACP  (cytosol)
   Genes: g.28900.CDS.1298

85. enoyl-[acyl-carrier-protein] reductase (NADH) (n-C14:0), EC 2.3.1.-
   H+ + NADH + trans-Tetradec-2-enoyl-[acyl-carrier protein] → NAD+ + Myristoyl-ACP (n-C14:0ACP)  (cytosol)
   Genes: g.28900.CDS.1298

86. 14-methyl-trans-pentadec-2-enoyl-ACPNAD+ oxidoreductase (A-specific)
   H+ + NADH + 14-methyl-trans-pentadec-2-enoyl-ACP → NAD+ + 14-methyl-pentadecanoyl-ACP  (cytosol)
   Genes: g.28900.CDS.1298

87. enoyl-[acyl-carrier-protein] reductase (NADH) (n-C16:0), EC 1.3.1.9
   H+ + NADH + trans-Hexadec-2-enoyl-[acyl-carrier protein] → NAD+ + Palmitoyl-ACP (n-C16:0ACP)  (cytosol)
   Genes: g.28900.CDS.1298

88. enoyl-[acyl-carrier-protein] reductase (NADH) (n-C18:0), EC 1.3.1.9
   H+ + NADH + trans-octadec-2-enoyl-[acyl-carrier protein] → NAD+ + Octadecanoyl-ACP (n-C18:0ACP)  (cytosol)
   Genes: g.28900.CDS.1298

89. enoyl-[acyl-carrier-protein] reductase (NADH) (n-C4:0), EC 2.3.1.-
   H+ + NADH + But-2-enoyl-[acyl-carrier protein] → NAD+ + Butyryl-ACP (n-C4:0ACP)  (cytosol)
   Genes: g.28900.CDS.1298

90. 4-methyl-trans-pent-2-enoyl-ACPNAD+ oxidoreductase (A-specific)
   H+ + NADH + 4-methyl-trans-pent-2-enoyl-ACP → NAD+ + 4-methyl-pentanoyl-ACP  (cytosol)
   Genes: g.28900.CDS.1298

91. enoyl-[acyl-carrier-protein] reductase (NADH) (n-C6:0), EC 2.3.1.-
   H+ + NADH + trans-Hex-2-enoyl-[acyl-carrier protein] → NAD+ + Hexanoyl-ACP (n-C6:0ACP)  (cytosol)
   Genes: g.28900.CDS.1298

92. 6-methyl-trans-hept-2-enoyl-ACPNAD+ oxidoreductase (A-specific)
   H+ + NADH + 6-methyl-trans-hept-2-enoyl-ACP → NAD+ + 6-methyl-heptanoyl-ACP  (cytosol)
   Genes: g.28900.CDS.1298

93. enoyl-[acyl-carrier-protein] reductase (NADH) (n-C8:0), EC 2.3.1.-
   H+ + NADH + trans-Oct-2-enoyl-[acyl-carrier protein] → NAD+ + Octanoyl-ACP (n-C8:0ACP)  (cytosol)
   Genes: g.28900.CDS.1298

94. 8-methyl-trans-non-2-enoyl-ACPNAD+ oxidoreductase (A-specific)
   H+ + NADH + 8-methyl-trans-non-2-enoyl-ACP → NAD+ + 8-methyl-nonanoyl-ACP  (cytosol)
   Genes: g.28900.CDS.1298

95. 3-hydroxyacyl-CoA dehydratase (3-hydroxybutanoyl-CoA), EC 4.2.1.150, 4.2.1.17, 4.2.1.55
   (S)-3-hydroxybutanoyl-CoA(4-) ⇌ H2O + crotonoyl-CoA(4-)  (cytosol)
   Genes: g.28900.CDS.1521

96. 3-hydroxyacyl-CoA dehydratase (3-hydroxyisobutyryl-CoA), EC 4.2.1.17
   H2O + 2-Methylprop-2-enoyl-CoA → (S)-3-Hydroxyisobutyryl-CoA  (cytosol)
   Genes: g.28900.CDS.1521

97. 3-hydroxyacyl-CoA dehydratase (3-hydroxyoctanoyl-CoA), EC 4.2.1.17, 4.2.1.74
   (S)-3-Hydroxyoctanoyl-CoA ⇌ H2O + trans-Oct-2-enoyl-CoA  (cytosol)
   Genes: g.28900.CDS.1521

98. 3-hydroxyacyl-CoA dehydratase (3-hydroxydecanoyl-CoA), EC 4.2.1.17, 4.2.1.74
   (S)-3-Hydroxydecanoyl-CoA ⇌ H2O + trans-Dec-2-enoyl-CoA  (cytosol)
   Genes: g.28900.CDS.1521

99. 3-hydroxyacyl-CoA dehydratase (3-hydroxydodecanoyl-CoA), EC 4.2.1.17, 4.2.1.74
   (S)-3-Hydroxydodecanoyl-CoA ⇌ H2O + trans-Dodec-2-enoyl-CoA  (cytosol)
   Genes: g.28900.CDS.1521

100. 3-hydroxyacyl-CoA dehydratase (3-hydroxytetradecanoyl-CoA), EC 4.2.1.17, 4.2.1.74
   (S)-3-Hydroxytetradecanoyl-CoA ⇌ H2O + trans-Tetradec-2-enoyl-CoA  (cytosol)
   Genes: g.28900.CDS.1521

101. 3-hydroxyacyl-CoA dehydratase (3-hydroxyhexadecanoyl-CoA), EC 4.2.1.17, 4.2.1.74
   (S)-3-Hydroxyhexadecanoyl-CoA ⇌ H2O + trans-Hexadec-2-enoyl-CoA  (cytosol)
   Genes: g.28900.CDS.1521

102. 2-Methylprop-2-enoyl-CoA (2-Methylbut-2-enoyl-CoA)
   H2O + 2-methylcrotonoyl-CoA(4-) ⇌ (2S,3S)-3-hydroxy-2-methylbutanoyl-CoA(4-)  (cytosol)
   Genes: g.28900.CDS.1521